# Polyketide sugar unit biosynthesis - Burkholderia thailandensis MSMB121
KEGG pathway btd00523
Organism: Burkholderia thailandensis MSMB121 (Prokaryotes > Bacteria > Betaproteobacteria > Burkholderia)
The steps and any description are KEGG's general ones. This genome's genes are matched to them by orthology.
Class: Metabolism > Metabolism of terpenoids and polyketides

[dTDP-L-Rha biosynthesis, Glc-1P => dTDP-L-Rha (module M00793, complete in this genome)]
1. D-Glucose 1-phosphate => dTDP-glucose. dTTP + D-Glucose 1-phosphate <=> Diphosphate + dTDP-glucose (R02328, EC 2.7.7.24). Catalysed by glucose-1-phosphate thymidylyltransferase: rfbA (BTI_916).
2. dTDP-glucose => dTDP-4-oxo-6-deoxy-D-glucose. dTDP-glucose <=> dTDP-4-oxo-6-deoxy-D-glucose + H2O (R06513, EC 4.2.1.46). Catalysed by dTDP-glucose 4,6-dehydratase: rfbB (BTI_915).
3. dTDP-4-oxo-6-deoxy-D-glucose <=> dTDP-4-dehydro-beta-L-rhamnose (R06514, EC 5.1.3.13). Catalysed by dTDP-4-dehydrorhamnose 3,5-epimerase: rfbC (BTI_917).
4. dTDP-4-dehydro-beta-L-rhamnose => dTDP-L-rhamnose. dTDP-L-rhamnose + NADP+ <=> dTDP-4-dehydro-beta-L-rhamnose + NADPH + H+ (R02777, EC 1.1.1.133). Catalysed by dTDP-4-dehydrorhamnose reductase: rfbD (BTI_918).

[Modules complete in this genome]
  dTDP-L-Rha biosynthesis, Glc-1P => dTDP-L-Rha (M00793)
